Cardiolipin Biosynthesis CL(i-15:0/16:0/18:2(9Z,11Z)/i-21:0) (SMP0315903)

Organism: Mus musculus
Category: Metabolite Pathway / Metabolic

Description
Cardiolipin (CL) is an important component of the inner mitochondrial membrane where it constitutes about 20% of the total lipid composition. It is essential for the optimal function of numerous enzymes that are involved in mitochondrial energy metabolism (Wikipedia). Cardiolipin biosynthesis occurs mainly in the mitochondria, but there also exists an alternative synthesis route for CDP-diacylglycerol that takes place in the endoplasmic reticulum. This second route may supplement this pathway. All membrane-localized enzymes are coloured dark green in the image. First, dihydroxyacetone phosphate (or glycerone phosphate) from glycolysis is used by the cytosolic enzyme glycerol-3-phosphate dehydrogenase [NAD(+)] to synthesize sn-glycerol 3-phosphate. Second, the mitochondrial outer membrane enzyme glycerol-3-phosphate acyltransferase esterifies an acyl-group to the sn-1 position of sn-glycerol 3-phosphate to form 1-acyl-sn-glycerol 3-phosphate (lysophosphatidic acid or LPA). Third, the enzyme 1-acyl-sn-glycerol-3-phosphate acyltransferase converts LPA into phosphatidic acid (PA or 1,2-diacyl-sn-glycerol 3-phosphate) by esterifying an acyl-group to the sn-2 position of the glycerol backbone. PA is then transferred to the inner mitochondrial membrane to continue cardiolipin synthesis. Fourth, magnesium-dependent phosphatidate cytidylyltransferase catalyzes the conversion of PA into CDP-diacylglycerol. Fifth, CDP-diacylglycerol--glycerol-3-phosphate 3-phosphatidyltransferase synthesizes phosphatidylglycerophosphate (PGP). Sixth, phosphatidylglycerophosphatase and protein-tyrosine phosphatase dephosphorylates PGP to form phosphatidylglycerol (PG). Last, cardiolipin synthase catalyzes the synthesis of cardiolipin by transferring a phosphatidyl group from a second CDP-diacylglycerol to PG. It requires a divalent metal cation cofactor.

Reactions among these elements
1. Dihydroxyacetone phosphate + NADH => Glycerol 3-phosphate + NAD; enzyme: Glycerol-3-phosphate dehydrogenase [NAD(+)], cytoplasmic (Gpd1)
2. Isopentadecanoyl-CoA + Glycerol 3-phosphate => Coenzyme A + LysoPA(i-15:0/0:0); enzyme: Glycerol-3-phosphate acyltransferase

Proteins
Glycerol-3-phosphate dehydrogenase [NAD(+)], cytoplasmic (Gpd1, P13707); Glycerol-3-phosphate dehydrogenase [NAD(+)], cytoplasmic (Gpd1, Q5DTS5); 1-Acyl-sn-glycerol-3-phosphate acyltransferase epsilon (Agpat5, Q9D1E8); 1-acyl-sn-glycerol-3-phosphate acyltransferase epsilon (Agpat5, Q8CGN6); Phosphatidate cytidylyltransferase 2 (Cds2, Q99L43); Phosphatidate cytidylyltransferase 2 (Cds2, Q6NSU1); CDP-diacylglycerol--glycerol-3-phosphate 3-phosphatidyltransferase, mitochondrial (Pgs1, Q8BHF7); CDP-diacylglycerol--glycerol-3-phosphate 3-phosphatidyltransferase, mitochondrial (Pgs1, Q8R4R7); Phosphatidylglycerophosphatase and protein-tyrosine phosphatase 1 (Ptpmt1, Q66GT5); Phosphatidylglycerophosphatase and protein-tyrosine phosphatase 1 (Ptpmt1, Q9D622); Glycerol-3-phosphate acyltransferase; Cardiolipin synthase

Genes in the diagram
Gpam, Crls1

Metabolites
CDP-DG(18:2(9Z,11Z)/i-21:0); Coenzyme A; Cytidine monophosphate; Cytidine triphosphate; Dihydroxyacetone phosphate; Glycerol 3-phosphate; Hydrogen Ion; Isopentadecanoyl-CoA; LysoPA(i-15:0/0:0); NAD; NADH; PA(i-15:0/16:0); PG(16:0/16:0); Phosphate; Pyrophosphate; Water

References
PMID 3027100, PMID 3755721, PMID 3015943, PMID 1721057, PMID 16682971, PMID 16141072